Histidine metabolism in an organism or community that the file does not name
Subsystem of bin22.fa_assembly.RAST.mdl (vicru93/Community-scale-metabolic-modelling-in-AD), a genome-scale metabolic model of an organism or community that the file does not name. It holds 10 reactions and 15 genes.
The model file names no subsystems; reactions are grouped by the subsystem or pathway that their identifiers have in BiGG, VMH, KEGG or MetaCyc, so a group may be only a fragment of its pathway.

1. 5-Amino-2-oxopentanoate:2-oxoglutarate aminotransferase, EC 2.6.1.9
   2-Oxoglutarate + L-histidinol-phosphate <=> L-Glutamate + imidazole acetol-phosphate  (cytosol)
   Genes: bin22.fa_assembly.RAST.CDS.1210 and bin22.fa_assembly.RAST.CDS.1210_mRNA

2. 1-(5-phospho-D-ribosyl)-ATP:diphosphate phospho-alpha-D-ribosyl-transferase, EC 2.4.2.17
   ATP + PRPP => PPi + H+ + Phosphoribosyl-ATP  (cytosol)

3. Phosphoribosyl-ATP pyrophosphohydrolase, EC 3.6.1.31
   H2O + Phosphoribosyl-ATP => PPi + 2 H+ + Phosphoribosyl-AMP  (cytosol)
   Genes: bin22.fa_assembly.RAST.CDS.1205

4. 1-(5-phospho-D-ribosyl)-AMP 1,6-hydrolase, EC 3.5.4.19
   H2O + Phosphoribosyl-AMP <=> phosphoribosylformiminoaicar-phosphate  (cytosol)
   Genes: bin22.fa_assembly.RAST.CDS.1205

5. N-(5'-Phospho-D-ribosylformimino)-5-amino-1- (5''-phospho-D-ribosyl)-4-imidazolecarboxamide ketol-isomerase, EC 5.3.1.16
   H+ + phosphoribosylformiminoaicar-phosphate <=> phosphoribulosylformimino-AICAR-phosphate  (cytosol)
   Genes: bin22.fa_assembly.RAST.CDS.1207 and bin22.fa_assembly.RAST.CDS.1207_mRNA

6. Imidazole-glycerol-3-phosphate synthase, EC 4.3.2.10, 4.1.3.-, 2.4.2.-
   L-Glutamine + phosphoribulosylformimino-AICAR-phosphate => L-Glutamate + 2 H+ + D-erythro-imidazol-glycerol-phosphate + AICAR  (cytosol)
   Genes: bin22.fa_assembly.RAST.CDS.1208_mRNA and bin22.fa_assembly.RAST.CDS.1206 and bin22.fa_assembly.RAST.CDS.1206_mRNA and bin22.fa_assembly.RAST.CDS.1208

7. D-erythro-1-(Imidazol-4-yl)glycerol 3-phosphate hydro-lyase, EC 4.2.1.19
   D-erythro-imidazol-glycerol-phosphate => H2O + imidazole acetol-phosphate  (cytosol)
   Genes: bin22.fa_assembly.RAST.CDS.1209_mRNA and bin22.fa_assembly.RAST.CDS.1209

8. L-Histidinol-phosphate phosphohydrolase, EC 3.1.3.15
   H2O + L-histidinol-phosphate => Phosphate + L-Histidinol  (cytosol)

9. L-Histidinol:NAD+ oxidoreductase, EC 1.1.1.23
   NAD + L-Histidinol <=> NADH + H+ + L-Histidinal  (cytosol)
   Genes: bin22.fa_assembly.RAST.CDS.1430 and bin22.fa_assembly.RAST.CDS.1808_mRNA and bin22.fa_assembly.RAST.CDS.1808 and bin22.fa_assembly.RAST.CDS.1430_mRNA

10. L-Histidinal:NAD+ oxidoreductase, EC 1.1.1.23
   H2O + NAD + L-Histidinal => NADH + 2 H+ + L-Histidine  (cytosol)
   Genes: bin22.fa_assembly.RAST.CDS.1430 and bin22.fa_assembly.RAST.CDS.1808_mRNA and bin22.fa_assembly.RAST.CDS.1808 and bin22.fa_assembly.RAST.CDS.1430_mRNA

Genes: bin22.fa_assembly.RAST.CDS.1210, bin22.fa_assembly.RAST.CDS.1210_mRNA, bin22.fa_assembly.RAST.CDS.1430, bin22.fa_assembly.RAST.CDS.1808_mRNA, bin22.fa_assembly.RAST.CDS.1808, bin22.fa_assembly.RAST.CDS.1430_mRNA, bin22.fa_assembly.RAST.CDS.1205, bin22.fa_assembly.RAST.CDS.1207, bin22.fa_assembly.RAST.CDS.1207_mRNA, bin22.fa_assembly.RAST.CDS.1208_mRNA, bin22.fa_assembly.RAST.CDS.1206, bin22.fa_assembly.RAST.CDS.1206_mRNA, bin22.fa_assembly.RAST.CDS.1208, bin22.fa_assembly.RAST.CDS.1209_mRNA, bin22.fa_assembly.RAST.CDS.1209